One subsystem of Model Exported from COBRA Toolbox (emilpaulitz/PCM), a genome-scale metabolic model of an organism or community that the file does not name: 40 reactions and 16 genes.

- adenylo-succinate -> Adenosine 5-monophosphate + Fumarate in the chloroplast. N6-(1,2-dicarboxyethyl)AMP AMP-lyase (fumarate-forming) (EC 4.3.2.2), encoded by ATCol_0_1G40840.
- L-Arginine + 2 H+, proton + Fumarate -> N-(L-Arginino)succinate in the chloroplast. 2-(Nomega-L-arginino)succinate arginine-lyase (fumarate-forming) (reversible) (EC 4.3.2.1), encoded by ATCol_0_5G18740.
- N-(L-Arginino)succinate -> L-Arginine + 2 H+, proton + Fumarate in the chloroplast. 2-(Nomega-L-arginino)succinate arginine-lyase (fumarate-forming) (EC 4.3.2.1), encoded by ATCol_0_5G18740.
- NADH + alpha-Ketoglutarate, 2-Oxoglutarate + Glutamine + H+, proton -> 2 Glutamate + NAD+ in the chloroplast. L-glutamate:NAD+ oxidoreductase (transaminating) (EC 1.4.1.14), encoded by ATCol_0_5G51060.
- H2O, water + Glutamate + NAD+ -> NADH + alpha-Ketoglutarate, 2-Oxoglutarate + H+, proton + Ammonia in the chloroplast. L-glutamate:NAD+ oxidoreductase (deaminating), encoded by ATCol_0_5G51060. Imported from aragem model, gpr from Uniprot
- NADPH + alpha-Ketoglutarate, 2-Oxoglutarate + Glutamine + H+, proton -> NADP+ + 2 Glutamate in the chloroplast. L-glutamate:NADP+ oxidoreductase (transaminating) (EC 1.4.1.13), encoded by ATCol_0_5G51060.
- Glutamate + H+, proton -> 4-Aminobutanoate + CO2, carbon dioxide in the chloroplast. L-glutamate 1-carboxy-lyase (4-aminobutanoate-forming), no gene assigned. Evidence and GPR from Uniprot or BRENDA
- alpha-Ketoglutarate, 2-Oxoglutarate + H+, proton + 4-Aminobutanoate -> Glutamate + Succinate semialdehyde in the chloroplast. 4-aminobutanoate:2-oxoglutarate aminotransferase, no gene assigned. Evidence and GPR from Uniprot or BRENDA
- Glutamate + Oxaloacetate -> alpha-Ketoglutarate, 2-Oxoglutarate + Aspartate in the chloroplast. L-Aspartate:2-oxoglutarate aminotransferase (reversible) (EC 2.6.1.1), encoded by ATCol_0_2G27900.
- NADH + alpha-Ketoglutarate, 2-Oxoglutarate + H+, proton + Ammonia -> H2O, water + Glutamate + NAD+ in the chloroplast. L-glutamate:NAD+ oxidoreductase (deaminating) (reversible), encoded by ATCol_0_5G51060. Imported from aragem model, gpr from Uniprot
- H2O, water + 2 Adenosine 5-triphosphate + CO2, carbon dioxide + Ammonia -> 2 Adenosine 5-diphosphate + Orthophosphate + 3 H+, proton + Carbamoyl phosphate in the chloroplast. carbon-dioxide:ammonia ligase (ADP-forming,carbamate-phosphorylating), encoded by ATCol_0_1G36130. Imported from aragem model, gpr from Uniprot
- Aspartate + H+, proton -> D-Aspartate in the chloroplast. aspartate racemase, no gene assigned. Evidence and GPR from Uniprot or BRENDA
- Glutamate + H+, proton + D-Glucosamine 6-phosphate -> Glutamine + D-Fructose 6-phosphate in the chloroplast. L-glutamine:D-fructose-6-phosphate isomerase (deaminating); (reversible), no gene assigned. Evidence and GPR from Uniprot or BRENDA
- H2O, water + Glutamine -> Glutamate + Ammonia in the chloroplast. L-glutamine amidohydrolase (EC 1.4.7.1, 2.6.1.85, 6.3.4.2, 6.3.5.5), encoded by ATCol_0_2G33890.
- Glutamate + Oxaloacetate -> alpha-Ketoglutarate, 2-Oxoglutarate + Aspartate in the chloroplast. L-Aspartate:2-oxoglutarate aminotransferase (reversible) (EC 2.6.1.1), encoded by ATCol_0_4G43050.
- alpha-Ketoglutarate, 2-Oxoglutarate + Aspartate -> Glutamate + Oxaloacetate in the chloroplast. L-Aspartate:2-oxoglutarate aminotransferase (EC 2.6.1.1), encoded by ATCol_0_2G27900.
- Diphosphate, Pyrophosphate + Glutamate + 5-phospho-beta-D-ribosylaminium -> H2O, water + Glutamine + 5-Phosphoribosyl 1-pyrophosphate in the chloroplast. 5-phosphoribosylamine:diphosphate phospho-alpha-D-ribosyltransferase (glutamate-amidating) (EC 2.4.2.14), encoded by ATCol_0_2G22740.
- H2O, water + Glutamine -> Glutamate + Ammonia in the chloroplast. L-glutamine amidohydrolase (EC 1.4.7.1, 2.6.1.85, 6.3.4.2, 6.3.5.5), encoded by ATCol_0_2G45610.
- Diphosphate, Pyrophosphate + Glutamate + 5-phospho-beta-D-ribosylaminium -> H2O, water + Glutamine + 5-Phosphoribosyl 1-pyrophosphate in the chloroplast. 5-phosphoribosylamine:diphosphate phospho-alpha-D-ribosyltransferase (glutamate-amidating) (EC 2.4.2.14), encoded by ATCol_0_4G45800.
- H2O, water + Glutamine -> Glutamate + Ammonia in the chloroplast. L-glutamine amidohydrolase (EC 1.4.7.1, 2.6.1.85, 6.3.4.2, 6.3.5.5), encoded by ATCol_0_5G12860.
- Diphosphate, Pyrophosphate + Glutamate + 5-phospho-beta-D-ribosylaminium -> H2O, water + Glutamine + 5-Phosphoribosyl 1-pyrophosphate in the chloroplast. 5-phosphoribosylamine:diphosphate phospho-alpha-D-ribosyltransferase (glutamate-amidating) (EC 2.4.2.14), encoded by ATCol_0_4G49700.
- H2O, water + Glutamine -> Glutamate + Ammonia in the chloroplast. L-glutamine amidohydrolase (EC 1.4.7.1, 2.6.1.85, 6.3.4.2, 6.3.5.5), encoded by ATCol_0_5G51060.
- Glutamate + Succinate semialdehyde -> alpha-Ketoglutarate, 2-Oxoglutarate + H+, proton + 4-Aminobutanoate in the chloroplast. 4-aminobutanoate:2-oxoglutarate aminotransferase (reversible), no gene assigned. Evidence and GPR from Uniprot or BRENDA
- alpha-Ketoglutarate, 2-Oxoglutarate + Aspartate -> Glutamate + Oxaloacetate in the chloroplast. L-Aspartate:2-oxoglutarate aminotransferase (EC 2.6.1.1), encoded by ATCol_0_4G43050.
- Oxaloacetate + L-Alanine -> Pyruvate + Aspartate in the chloroplast. Asp aminotransferase (EC 2.6.1.12), encoded by ATCol_0_2G27900.
- Pyruvate + Aspartate -> Oxaloacetate + L-Alanine in the chloroplast. Asp aminotransferase (reversible) (EC 2.6.1.12), encoded by ATCol_0_2G27900.
- Oxaloacetate + L-Alanine -> Pyruvate + Aspartate in the chloroplast. Asp aminotransferase (EC 2.6.1.12), encoded by ATCol_0_4G43050.
- Pyruvate + Aspartate -> Oxaloacetate + L-Alanine in the chloroplast. Asp aminotransferase (reversible) (EC 2.6.1.12), encoded by ATCol_0_4G43050.
- H2O, water + O2, oxygen + Aspartate -> Hydrogen peroxide + Oxaloacetate + Ammonia in the chloroplast. L-Aspartic acid:oxygen oxidoreductase (deaminating) (EC 1.4.3.16), encoded by ATCol_0_5G22020.
- H2O, water + Adenosine 5-triphosphate + Aspartate + Glutamine -> Adenosine 5-monophosphate + Diphosphate, Pyrophosphate + Glutamate + H+, proton + L-Asparagine in the chloroplast. L-aspartate:L-glutamine amido-ligase (AMP-forming) (EC 6.3.5.4), no gene assigned.
- H2O, water + L-Asparagine -> Aspartate + Ammonia in the chloroplast. L-asparagine amidohydrolase, no gene assigned. Evidence and GPR from Uniprot or BRENDA
- Adenosine 5-triphosphate + Aspartate + L-Citrulline -> Adenosine 5-monophosphate + Diphosphate, Pyrophosphate + N-(L-Arginino)succinate in the chloroplast. L-Citrulline:L-aspartate ligase (AMP-forming) (EC 6.3.4.5), encoded by ATCol_0_4G36200.
- H2O, water + 2-Oxoglutaramate -> alpha-Ketoglutarate, 2-Oxoglutarate + H+, proton + Ammonia in the chloroplast. 2-oxoglutaramate amidohydrolase, encoded by ATCol_0_5G19770. Imported from aragem model, gpr from Uniprot
- H2O, water + 2-Oxosuccinamate -> Oxaloacetate + H+, proton + Ammonia in the chloroplast. 2-oxosuccinamate amidohydrolase, encoded by ATCol_0_5G19770. Imported from aragem model, gpr from Uniprot
- H2O, water + Succinate semialdehyde + NAD+ -> NADH + Succinate + H+, proton in the chloroplast. succinate-semialdehyde:NAD+ oxidoreductase, no gene assigned. Evidence and GPR from Uniprot or BRENDA
- H2O, water + Glutamine + 5-Phosphoribosyl 1-pyrophosphate -> Diphosphate, Pyrophosphate + Glutamate + 5-phospho-beta-D-ribosylaminium in the chloroplast. 5-phosphoribosylamine:diphosphate phospho-alpha-D-ribosyltransferase (glutamate-amidating) (reversible) (EC 2.4.2.14), encoded by ATCol_0_2G22740.
- H2O, water + Glutamine + 5-Phosphoribosyl 1-pyrophosphate -> Diphosphate, Pyrophosphate + Glutamate + 5-phospho-beta-D-ribosylaminium in the chloroplast. 5-phosphoribosylamine:diphosphate phospho-alpha-D-ribosyltransferase (glutamate-amidating) (reversible) (EC 2.4.2.14), encoded by ATCol_0_4G45800.
- H2O, water + Glutamine + 5-Phosphoribosyl 1-pyrophosphate -> Diphosphate, Pyrophosphate + Glutamate + 5-phospho-beta-D-ribosylaminium in the chloroplast. 5-phosphoribosylamine:diphosphate phospho-alpha-D-ribosyltransferase (glutamate-amidating) (reversible) (EC 2.4.2.14), encoded by ATCol_0_4G49700.
- Glutamine + D-Fructose 6-phosphate -> Glutamate + H+, proton + D-Glucosamine 6-phosphate in the chloroplast. L-glutamine:D-fructose-6-phosphate isomerase (deaminating);, no gene assigned. Evidence and GPR from Uniprot or BRENDA
- adenylo-succinate -> Adenosine 5-monophosphate + Fumarate in the chloroplast. N6-(1,2-dicarboxyethyl)AMP AMP-lyase (fumarate-forming) (EC 4.3.2.2), encoded by ATCol_0_4G30020.

Subsystem: Alanine, aspartate and glutamate metabolism